# De Novo Triacylglycerol Biosynthesis TG(18:4(6Z,9Z,12Z,15Z)/22:2(13Z,16Z)/22:5(7Z,10Z,13Z,16Z,19Z)) (SMP0025861, PW026736)

Organism: Homo sapiens
Category: Metabolic

## Summary
A triglyceride (TG, triacylglycerol, TAG, or triacylglyceride) is an ester derived from glycerol and three fatty acids. Triglycerides are the main constituents of body fat in humans and other animals, as well as vegetable fat. They are also present in the blood to enable the bidirectional transference of adipose fat and blood glucose from the liver, and are a major component of human skin oils. (Wikipedia) De novo biosynthesis of triglycerides is also known as the phosphatidic acid pathway, and it is mainly associated with the liver and adipose tissue. All membrane-localized enzymes are coloured dark green in the image. First, dihydroxyacetone phosphate (or glycerone phosphate) from glycolysis is used by the cytosolic enzyme glycerol-3-phosphate dehydrogenase [NAD(+)] to synthesize sn-glycerol 3-phosphate. Second, the mitochondrial outer membrane enzyme glycerol-3-phosphate acyltransferase esterifies an acyl-group to the sn-1 position of sn-glycerol 3-phosphate to form 1-acyl-sn-glycerol 3-phosphate (lysophosphatidic acid or LPA). The next three steps are localized to the endoplasmic reticulum membrane. The enzyme 1-acyl-sn-glycerol-3-phosphate acyltransferase converts LPA into phosphatidic acid (1,2-diacyl-sn-glycerol 3-phosphate) by esterifying an acyl-group to the sn-2 position of the glycerol backbone. Next, magnesium-dependent phosphatidate phosphatase catalyzes the conversion of phosphatidic acid into diacylglycerol. Last, the enzyme diacylglycerol O-acyltransferase synthesizes triacylglycerol from diacylglycerol and a fatty acyl-CoA.

## Reactions and transport
1. NADH + Dihydroxyacetone phosphate + Hydrogen Ion => NAD + Glycerol 3-phosphate; enzyme: Glycerol-3-phosphate dehydrogenase [NAD(+)], cytoplasmic (GPD1)
2. Glycerol 3-phosphate + Stearidonoyl-CoA => Coenzyme A + LPA(18:4(6Z,9Z,12Z,15Z)/0:0); enzyme: Glycerol-3-phosphate acyltransferase 1, mitochondrial (GPAM)
3. LPA(18:4(6Z,9Z,12Z,15Z)/0:0) + Docosadienoyl-CoA => Coenzyme A + PA(18:4(6Z,9Z,12Z,15Z)/22:2(13Z,16Z)); enzyme: 1-acyl-sn-glycerol-3-phosphate acyltransferase alpha (AGPAT1)
4. Water + PA(18:4(6Z,9Z,12Z,15Z)/22:2(13Z,16Z)) => DG(18:4(6Z,9Z,12Z,15Z)/22:2(13Z,16Z)/0:0) + Phosphate; enzyme: Phosphatidate phosphatase LPIN1 (LPIN1)
5. Clupanodonoyl-CoA + DG(18:4(6Z,9Z,12Z,15Z)/22:2(13Z,16Z)/0:0) => Coenzyme A + TG(18:4(6Z,9Z,12Z,15Z)/22:2(13Z,16Z)/22:5(7Z,10Z,13Z,16Z,19Z)); enzyme: Diacylglycerol O-acyltransferase 1 (DGAT1)

## Linked pathways
Glycolysis via Dihydroxyacetone phosphate

## Proteins
Glycerol-3-phosphate acyltransferase 1, mitochondrial (GPAM, Q9HCL2); Glycerol-3-phosphate dehydrogenase [NAD(+)], cytoplasmic (GPD1, P21695); 1-acyl-sn-glycerol-3-phosphate acyltransferase alpha (AGPAT1, Q99943); Diacylglycerol O-acyltransferase 1 (DGAT1, O75907); Phosphatidate phosphatase LPIN1 (LPIN1, Q14693)

## Metabolites
Clupanodonoyl-CoA; Coenzyme A; DG(18:4(6Z,9Z,12Z,15Z)/22:2(13Z,16Z)/0:0); Dihydroxyacetone phosphate; Docosadienoyl-CoA; Glycerol 3-phosphate; Hydrogen Ion; LPA(18:4(6Z,9Z,12Z,15Z)/0:0); NAD; NADH; PA(18:4(6Z,9Z,12Z,15Z)/22:2(13Z,16Z)); Phosphate; Stearidonoyl-CoA; TG(18:4(6Z,9Z,12Z,15Z)/22:2(13Z,16Z)/22:5(7Z,10Z,13Z,16Z,19Z)); Water

## References
PMID 18238778, PMID 21873652, PMID 16214399, PMID 8944226, PMID 24549054, PMID 7772607, PMID 14702039, PMID 17974005